B_wexlerae (DriesClose/Validation-PaRMMoSaHN): guanosine nucleotides degradation III
Organism: an organism or community that the file does not name
29 reactions and 10 genes.

reaction | equation | compartment | EC | gene rule | PMID
rxn00132_c0: Adenosine 5'-monophosphate phosphohydrolase | H2O + AMP => Phosphate + Adenosine | cytosol | 3.1.3.5 | KMAKEL_13225 | -
rxn01138_c0: Adenosine:phosphate alpha-D-ribosyltransferase | Phosphate + Adenosine <=> Adenine + Ribose 1-phosphate | cytosol | 2.4.2.1 | KMAKEL_05730 or KMAKEL_16260 | -
rxn01859_c0: Deoxyadenosine:orthophosphate ribosyltransferase | Phosphate + Deoxyadenosine <=> Adenine + deoxyribose-1-phosphate | cytosol | 2.4.2.1 | KMAKEL_05730 or KMAKEL_16260 | -
rxn01446_c0: Deoxyguanosine:orthophosphate ribosyltransferase | Phosphate + Deoxyguanosine <=> Guanine + deoxyribose-1-phosphate | cytosol | 2.4.2.1 | KMAKEL_05730 or KMAKEL_16260 | -
rxn01225_c0: Guanine aminohydrolase | H2O + H+ + Guanine => NH3 + XAN | cytosol | 3.5.4.3 | KMAKEL_05615 | -
rxn01297_c0: hypoxanthine:NAD+ oxidoreductase | H2O + NAD + HYXN <=> H+ + NADH + XAN | cytosol | 1.17.1.4, 1.1.1.204 | (KMAKEL_06070 or KMAKEL_18490 or KMAKEL_18905 or KMAKEL_18915 or KMAKEL_18925) and KMAKEL_18920 | -
rxn01522_c0: xanthine:NAD+ oxidoreductase | H2O + NAD + XAN <=> H+ + NADH + Urate | cytosol | 1.17.1.4, 1.1.1.204 | (KMAKEL_06070 or KMAKEL_18490 or KMAKEL_18905 or KMAKEL_18915) and KMAKEL_18920 and KMAKEL_18925 | -
rxn01548_c0: guanosine:phosphate alpha-D-ribosyltransferase | Phosphate + Guanosine <=> Ribose 1-phosphate + Guanine | cytosol | 2.4.2.1 | KMAKEL_05730 or KMAKEL_16260 | -
rxn01358_c0: inosine:phosphate alpha-D-ribosyltransferase | Phosphate + Inosine <=> Ribose 1-phosphate + HYXN | cytosol | 2.4.2.1 | KMAKEL_05730 or KMAKEL_16260 | -
rxn01985_c0: Deoxyinosine:orthophosphate ribosyltransferase | Phosphate + Deoxyinosine <=> HYXN + deoxyribose-1-phosphate | cytosol | 2.4.2.1 | KMAKEL_05730 or KMAKEL_16260 | -
rxn01799_c0: deoxyuridine:orthophosphate 2-deoxy-D-ribosyltransferase | Phosphate + Deoxyuridine <=> Uracil + deoxyribose-1-phosphate | cytosol | 2.4.2.1 | KMAKEL_05730 or KMAKEL_16260 | -
rxn01684_c0: purine-nucleoside:phosphate ribosyltransferase | Phosphate + Nebularine <=> Ribose 1-phosphate + Purine | cytosol | 2.4.2.1 | KMAKEL_05730 or KMAKEL_16260 | -
rxn00363_c0: Cytidine-5'-monophosphate phosphohydrolase | H2O + CMP => Phosphate + Cytidine | cytosol | 3.1.3.5 | KMAKEL_13225 | -
rxn00708_c0: Uridine 5'-monophosphate phosphohydrolase | H2O + UMP => Phosphate + Uridine | cytosol | 3.1.3.5 | KMAKEL_13225 | -
rxn00831_c0: Inosine 5'-monophosphate phosphohydrolase | H2O + IMP => Phosphate + Inosine | cytosol | 3.1.3.5 | KMAKEL_13225 | -
rxn00913_c0: Guanosine 5'-monophosphate phosphohydrolase | H2O + GMP => Phosphate + Guanosine | cytosol | 3.1.3.5 | KMAKEL_13225 | -
rxn01145_c0: Thymidylate 5'-phosphohydrolase | H2O + dTMP => Phosphate + Thymidine | cytosol | 3.1.3.5 | KMAKEL_13225 | -
rxn01218_c0: 2'-Deoxycytidine 5'-monophosphate phosphohydrolase | H2O + dCMP => Phosphate + Deoxycytidine | cytosol | 3.1.3.5 | KMAKEL_13225 | -
rxn01445_c0: 2'-Deoxyguanosine 5'-monophosphate phosphohydrolase | H2O + dGMP => Phosphate + Deoxyguanosine | cytosol | 3.1.3.5 | KMAKEL_13225 | -
rxn01507_c0: 2'-Deoxyadenosine 5'-monophosphate phosphohydrolase | H2O + dAMP => Phosphate + Deoxyadenosine | cytosol | 3.1.3.5 | KMAKEL_13225 | -
rxn01521_c0: 2'-Deoxyuridine 5'-monophosphate phosphohydrolase | H2O + dUMP => Phosphate + Deoxyuridine | cytosol | 3.1.3.5 | KMAKEL_13225 | -
rxn01670_c0: Nicotinamide ribonucleotide phosphohydrolase | H2O + Nicotinamide ribonucleotide => Phosphate + N-Ribosylnicotinamide | cytosol | 3.1.3.5 | KMAKEL_13225 | -
rxn01646_c0: N-Ribosylnicotinamide:orthophosphate ribosyltransferase | Phosphate + N-Ribosylnicotinamide => H+ + Ribose 1-phosphate + Nicotinamide | cytosol | 2.4.2.1 | KMAKEL_05730 or KMAKEL_16260 | -
rxn01961_c0: Xanthosine 5'-phosphate phosphohydrolase | H2O + XMP => Phosphate + Xanthosine | cytosol | 3.1.3.5 | KMAKEL_13225 | -
rxn01649_c0: Xanthosine:orthophosphate ribosyltransferase | Phosphate + Xanthosine => Ribose 1-phosphate + XAN | cytosol | 2.4.2.1 | KMAKEL_05730 or KMAKEL_16260 | -
rxn02400_c0: Nicotinate D-ribonucleotide phosphohydrolase | H2O + Nicotinate ribonucleotide => Phosphate + Nicotinate D-ribonucleoside | cytosol | 3.1.3.5 | KMAKEL_13225 | -
rxn01647_c0: Nicotinate D-ribonucleoside:orthophosphate ribosyltransferase | Phosphate + Nicotinate D-ribonucleoside => H+ + Ribose 1-phosphate + Niacin | cytosol | 2.4.2.1 | KMAKEL_05730 or KMAKEL_16260 | -
rxn05050_c0: 5'-ribonucleotide phosphohydrolase | H2O + 5'-Ribonucleotide => Phosphate + H+ + Ribonucleoside | cytosol | 3.1.3.5 | KMAKEL_13225 | -
rxn09010_c0: 5'-nucleotidase (dIMP) | H2O + dIMP => Phosphate + Deoxyinosine | cytosol | 3.1.3.5 | KMAKEL_13225 | -